# Amino sugar and nucleotide sugar metabolism - Xanthomonas euvesicatoria pv. vesicatoria
KEGG pathway xcv00520
Organism: Xanthomonas euvesicatoria pv. vesicatoria (Prokaryotes > Bacteria > other Gammaproteobacteria > Xanthomonas)
Derived from the reference map by orthology, which does not show that the pathway is active here.
Class: Metabolism > Glycan biosynthesis and metabolism

UDP-MurNAc biosynthesis, Fru-6P => UDP-MurNAc (module M00995, complete in this genome)
1. D-Fructose 6-phosphate => D-Glucosamine 6-phosphate. L-Glutamine + D-Fructose 6-phosphate <=> L-Glutamate + D-Glucosamine 6-phosphate (R00768, EC 2.6.1.16). Catalysed by glutamine---fructose-6-phosphate transaminase (isomerizing): glmS (XCV3754), glmS (XCV0770).
2. D-Glucosamine 6-phosphate <=> alpha-D-Glucosamine 1-phosphate. alpha-D-Glucosamine 1-phosphate <=> D-Glucosamine 6-phosphate (R02060, EC 5.4.2.10). Catalysed by phosphoglucosamine mutase: mrsA (XCV2863).
3. alpha-D-Glucosamine 1-phosphate => N-Acetyl-alpha-D-glucosamine 1-phosphate. Acetyl-CoA + alpha-D-Glucosamine 1-phosphate <=> CoA + N-Acetyl-alpha-D-glucosamine 1-phosphate (R05332, EC 2.3.1.157). Catalysed by bifunctional UDP-N-acetylglucosamine pyrophosphorylase / glucosamine-1-phosphate N-acetyltransferase: glmU (XCV3762).
4. N-Acetyl-alpha-D-glucosamine 1-phosphate => UDP-N-acetyl-alpha-D-glucosamine. UTP + N-Acetyl-alpha-D-glucosamine 1-phosphate <=> Diphosphate + UDP-N-acetyl-alpha-D-glucosamine (R00416, EC 2.7.7.23). Catalysed by bifunctional UDP-N-acetylglucosamine pyrophosphorylase / glucosamine-1-phosphate N-acetyltransferase: glmU.
5. UDP-N-acetyl-alpha-D-glucosamine => UDP-N-acetyl-3-(1-carboxyvinyl)-D-glucosamine. Phosphoenolpyruvate + UDP-N-acetyl-alpha-D-glucosamine <=> UDP-N-acetyl-3-(1-carboxyvinyl)-D-glucosamine + Orthophosphate (R00660, EC 2.5.1.7). Catalysed by UDP-N-acetylglucosamine 1-carboxyvinyltransferase: murA (XCV3110).
6. UDP-N-acetyl-3-(1-carboxyvinyl)-D-glucosamine => UDP-N-acetylmuramate. UDP-N-acetylmuramate + NAD+ <=> UDP-N-acetyl-3-(1-carboxyvinyl)-D-glucosamine + NADH + H+ (R03191, EC 1.3.1.98). Catalysed by UDP-N-acetylmuramate dehydrogenase: murB (XCV1834). Alternatively: UDP-N-acetylmuramate + NADP+ <=> UDP-N-acetyl-3-(1-carboxyvinyl)-D-glucosamine + NADPH + H+ (R03192, EC 1.3.1.98). Catalysed by UDP-N-acetylmuramate dehydrogenase: murB.

UDP-MurNAc biosynthesis, anhMurNAc => UDP-MurNAc (module M00996, complete in this genome)
1. 1,6-Anhydro-N-acetyl-beta-muramate => N-Acetylmuramic acid 6-phosphate. ATP + 1,6-Anhydro-N-acetyl-beta-muramate + H2O <=> ADP + N-Acetylmuramic acid 6-phosphate (R12755, EC 2.7.1.170). Catalysed by anhydro-N-acetylmuramic acid kinase: XCV4012.
2. N-Acetylmuramic acid 6-phosphate => N-Acetylmuramate. N-Acetylmuramic acid 6-phosphate + H2O <=> N-Acetylmuramate + Orthophosphate (R11785, EC 3.1.3.105). Catalysed by N-acetyl-D-muramate 6-phosphate phosphatase: cbbZ (XCV2573).
3. N-Acetylmuramate => N-Acetylmuramic acid alpha-1-phosphate. N-Acetylmuramate + ATP <=> N-Acetylmuramic acid alpha-1-phosphate + ADP (R11024, EC 2.7.1.221). Catalysed by N-acetylmuramate 1-kinase: XCV3099.
4. N-Acetylmuramic acid alpha-1-phosphate => UDP-N-acetylmuramate. N-Acetylmuramic acid alpha-1-phosphate + UTP <=> UDP-N-acetylmuramate + Diphosphate (R11025, EC 2.7.7.99). Catalysed by N-acetyl-alpha-D-muramate 1-phosphate uridylyltransferase: XCV3100.

UDP-Glc biosynthesis, Glc => UDP-Glc (module M00549, complete in this genome)
1. alpha-D-Glucose => alpha-D-Glucose 6-phosphate. ATP + alpha-D-Glucose <=> ADP + alpha-D-Glucose 6-phosphate (R01786, EC 2.7.1.2). Catalysed by glucokinase: glk1 (XCV2236), glk2 (XCV3204), glk3 (XCV3251).
2. alpha-D-Glucose 6-phosphate <=> D-Glucose 1-phosphate. D-Glucose 1-phosphate <=> alpha-D-Glucose 6-phosphate (R00959, EC 5.4.2.2). Catalysed by phosphomannomutase / phosphoglucomutase: xanA (XCV3703), manB (XCV4025).
3. D-Glucose 1-phosphate <=> UDP-glucose. UTP + D-Glucose 1-phosphate <=> Diphosphate + UDP-glucose (R00289, EC 2.7.7.9). Catalysed by UTP--glucose-1-phosphate uridylyltransferase: galU (XCV2490).

GDP-Man biosynthesis, Fru-6P => GDP-Man (module M01000, complete in this genome)
1. D-Fructose 6-phosphate <=> D-Mannose 6-phosphate. D-Mannose 6-phosphate <=> D-Fructose 6-phosphate (R00772, EC 5.3.1.8). Catalysed by mannose-1-phosphate guanylyltransferase / mannose-6-phosphate isomerase: xanB (XCV3704).
2. D-Mannose 6-phosphate <=> D-Mannose 1-phosphate (R01818, EC 5.4.2.8). Catalysed by phosphomannomutase / phosphoglucomutase: xanA, manB.
3. D-Mannose 1-phosphate <=> GDP-mannose. GTP + D-Mannose 1-phosphate <=> Diphosphate + GDP-mannose (R00885, EC 2.7.7.13). Catalysed by mannose-1-phosphate guanylyltransferase / mannose-6-phosphate isomerase: xanB.

UDP-GlcA/GalA biosynthesis, UDP-Glc => UDP-GlcA => UDP-GalA (module M00999, complete in this genome)
1. UDP-glucose => UDP-glucuronate. UDP-glucose + H2O + 2 NAD+ <=> UDP-glucuronate + 2 NADH + 2 H+ (R00286, EC 1.1.1.22). Catalysed by UDPglucose 6-dehydrogenase: ugd1 (XCV1594), ugd2 (XCV3705).
2. UDP-glucuronate <=> UDP-D-galacturonate (R01385, EC 5.1.3.6). Catalysed by UDP-glucuronate 4-epimerase: wbnF (XCV4021).

UDP-Galf biosynthesis, UDP-Glc => UDP-Galf (module M01004, complete in this genome)
1. UDP-glucose <=> UDP-alpha-D-galactose (R00291, EC 5.1.3.2). Catalysed by UDP-glucose 4-epimerase: galE (XCV3859).
2. UDP-alpha-D-galactose <=> UDP-alpha-D-galactofuranose (R00505, EC 5.4.99.9). Catalysed by UDP-galactopyranose mutase: glf (XCV3861).

Further reactions
* N-Acetyl-D-glucosamine 6-phosphate => D-Glucosamine 6-phosphate. N-Acetyl-D-glucosamine 6-phosphate + H2O <=> D-Glucosamine 6-phosphate + Acetate (R02059, EC 3.5.1.25). Catalysed by N-acetylglucosamine-6-phosphate deacetylase: nagA (XCV0771).
* N-Acetyl-D-glucosamine => N-Acetyl-alpha-D-glucosamine 1-phosphate. N-Acetyl-D-glucosamine + ATP <=> N-Acetyl-alpha-D-glucosamine 1-phosphate + ADP (R08968, EC 2.7.1.162, 2.7.1.-). Catalysed by N-acetylmuramate 1-kinase: XCV3099.
* Chitobiose => N-Acetyl-D-glucosamine. Chitobiose + H2O <=> 2 N-Acetyl-D-glucosamine (R00022, EC 3.2.1.52). Catalysed by beta-N-acetylhexosaminidase: XCV1386; hexosaminidase: nahA (XCV3209).
* alpha-D-Glucose 6-phosphate <=> beta-D-Fructose 6-phosphate (R02740, EC 5.3.1.9). Catalysed by glucose-6-phosphate isomerase: pgi (XCV1819).
* alpha-D-Glucose 6-phosphate <=> D-Fructose 6-phosphate (R13199, EC 5.3.1.9). Catalysed by glucose-6-phosphate isomerase: pgi.
* 1,4-beta-D-Xylan => D-Xylose. D-Xylose + 1,4-beta-D-Xylan <=> 1,4-beta-D-Xylan + H2O (R01433, EC 3.2.1.37). Catalysed by xylan 1,4-beta-xylosidase: xylB2 (XCV4281), XCV1325, xylB3 (XCV4336).
* UDP-L-arabinose <=> UDP-L-arabinofuranose (R09009, EC 5.4.99.9). Catalysed by UDP-galactopyranose mutase: glf.
* Arabinan => L-Arabinose. Arabinan + H2O <=> Arabinan + L-Arabinose (R01762, EC 3.2.1.55). Catalysed by alpha-L-arabinofuranosidase: XCV1335.
* D-Mannose => D-Mannose 6-phosphate. Protein N(pi)-phospho-L-histidine + D-Mannose <=> Protein histidine + D-Mannose 6-phosphate (R02630, EC 2.7.1.191). Catalysed by mannose PTS system EIIA component: XCV3123.
* D-Fructose => D-Fructose 6-phosphate. ATP + D-Fructose <=> ADP + D-Fructose 6-phosphate (R00760, EC 2.7.1.4). Catalysed by fructokinase: XCV1600.

Other genes on the map
* XCV2417: UDP-glucose/GDP-mannose dehydrogenase [K02474; EC 1.1.1.136, 1.1.1.-]
* gmd (XCV3718): GDP-mannose 4,6-dehydratase [K01711; EC 4.2.1.47]
* rmd (XCV3717): NDP-hexose oxidoreductase [K22252; EC 1.1.1.135]

Modules complete in this genome
* UDP-Glc biosynthesis, Glc => UDP-Glc (M00549)
* UDP-GlcNAc biosynthesis, prokaryotes, Fru-6P => UDP-GlcNAc (M00909)
* UDP-MurNAc biosynthesis, Fru-6P => UDP-MurNAc (M00995)
* UDP-GlcA/GalA biosynthesis, UDP-Glc => UDP-GlcA => UDP-GalA (M00999)
* UDP-MurNAc biosynthesis, anhMurNAc => UDP-MurNAc (M00996)
* UDP-Galf biosynthesis, UDP-Glc => UDP-Galf (M01004)
* GDP-Man biosynthesis, Fru-6P => GDP-Man (M01000)
